Pathway: Carbon fixation in photosynthetic organisms - Chlamydia trachomatis L2b/UCH-1/proctitis
KEGG pathway ctl00710
Organism: Chlamydia trachomatis L2b/UCH-1/proctitis (Prokaryotes > Bacteria > Chlamydiota > Chlamydia)
The steps and any description are KEGG's general ones. This genome's genes are matched to them by orthology.
Class: Metabolism > Energy metabolism

## Reductive pentose phosphate cycle (Calvin cycle) (module M00165, partly present)
(1) CO2 + D-Ribulose 1,5-bisphosphate => 3-Phospho-D-glycerate. Reaction R00024. No gene is listed for this step.
(2) 3-Phospho-D-glycerate => 3-Phospho-D-glyceroyl phosphate. ATP + 3-Phospho-D-glycerate <=> ADP + 3-Phospho-D-glyceroyl phosphate (R01512, EC 2.7.2.3). Catalysed by phosphoglycerate kinase: pgk (CTLon_0062).
(3) 3-Phospho-D-glyceroyl phosphate => D-Glyceraldehyde 3-phosphate. D-Glyceraldehyde 3-phosphate + Orthophosphate + NAD+ <=> 3-Phospho-D-glyceroyl phosphate + NADH + H+ (R01061, EC 1.2.1.12). Catalysed by glyceraldehyde 3-phosphate dehydrogenase (phosphorylating): gapA (CTLon_0762).
(4) D-Glyceraldehyde 3-phosphate <=> Glycerone phosphate (R01015, EC 5.3.1.1). Catalysed by triosephosphate isomerase (TIM): tpiS (CTLon_0578).
(5) D-Glyceraldehyde 3-phosphate + Glycerone phosphate => D-Fructose 1,6-bisphosphate. D-Fructose 1,6-bisphosphate <=> Glycerone phosphate + D-Glyceraldehyde 3-phosphate (R01068, EC 4.1.2.13). Catalysed by fructose-bisphosphate aldolase, class I: dhnA (CTLon_0462).
(6) D-Fructose 1,6-bisphosphate => D-Fructose 6-phosphate. Reaction R00762. No gene is listed for this step.
(7) D-Fructose 6-phosphate + D-Glyceraldehyde 3-phosphate <=> D-Erythrose 4-phosphate + D-Xylulose 5-phosphate (R01067, EC 2.2.1.1). Catalysed by transketolase: tktB (CTLon_0119).
(8) D-Erythrose 4-phosphate + Glycerone phosphate => Sedoheptulose 1,7-bisphosphate. Sedoheptulose 1,7-bisphosphate <=> Glycerone phosphate + D-Erythrose 4-phosphate (R01829, EC 4.1.2.13). Catalysed by fructose-bisphosphate aldolase, class I: dhnA.
(9) From the product of step 7: D-Erythrose 4-phosphate + D-Fructose 6-phosphate => Sedoheptulose 7-phosphate + D-Glyceraldehyde 3-phosphate. Sedoheptulose 7-phosphate + D-Glyceraldehyde 3-phosphate <=> D-Erythrose 4-phosphate + D-Fructose 6-phosphate (R08575, EC 2.2.1.2). Catalysed by transaldolase: tal (CTLon_0561).
(10) From the product of step 8: Sedoheptulose 1,7-bisphosphate => Sedoheptulose 7-phosphate. Reaction R01845. No gene is listed for this step.
(11) Sedoheptulose 7-phosphate + D-Glyceraldehyde 3-phosphate <=> D-Ribose 5-phosphate + D-Xylulose 5-phosphate (R01641, EC 2.2.1.1). Catalysed by transketolase: tktB.
(12) D-Ribose 5-phosphate <=> D-Ribulose 5-phosphate (R01056, EC 5.3.1.6). Catalysed by ribose 5-phosphate isomerase A: rpiA (CTLon_0460).
(13) From the product of step 11: D-Xylulose 5-phosphate => D-Ribulose 5-phosphate. D-Ribulose 5-phosphate <=> D-Xylulose 5-phosphate (R01529, EC 5.1.3.1). Catalysed by ribulose-phosphate 3-epimerase: araD (CTLon_0372).
(14) D-Ribulose 5-phosphate => D-Ribulose 1,5-bisphosphate. Reaction R01523. No gene is listed for this step.

## Further reactions
Oxaloacetate => (S)-Malate. (S)-Malate + NAD+ <=> Oxaloacetate + NADH + H+ (R00342, EC 1.1.1.37). Catalysed by malate dehydrogenase: mdhC (CTLon_0628).
